model (LewisLabUCSD/iCHO3K): FATTY ACID SYNTHESIS
Organism: an organism or community that the file does not name
39 reactions and 12 genes.

- O2 + H+ + NADH(2-) + Palmitoyl-CoA (n-C16:0CoA) => NAD(1-) + 2 H2O + Hexadecenoyl-CoA (n-C16:1CoA) in the cytosol. palmitoyl-CoA desaturase (n-C16:0CoA -> n-C16:1CoA), encoded by 100750890.
- H+ + Malonyl-CoA + Hexadecenoyl-CoA (n-C16:1CoA) => CoA + CO2 + 3-oxo-cis-9-octadecenoyl-CoA in the cytosol. RE3241, no gene assigned.
- H+ + NADPH(-4) + 3-oxo-cis-9-octadecenoyl-CoA <=> NADP(-3) + 3(S)-hydroxy-cis-9-octadecenoyl-CoA in the cytosol. RE3242, no gene assigned.
- 3(S)-hydroxy-cis-9-octadecenoyl-CoA <=> H2O + trans,cis-2,9-octadecadienoyl-CoA in the cytosol. RE3243, no gene assigned.
- H+ + NADPH(-4) + trans,cis-2,9-octadecadienoyl-CoA <=> NADP(-3) + 9-octadecenoyl-CoA; cis-9-Octadecenoyl-CoA in the cytosol. RE3244, no gene assigned.
- H+ + NADPH(-4) + trans,cis-2,15-tetracosadienoyl-CoA <=> NADP(-3) + nervonyl CoA; (Z)-Tetracos-15-enoyl CoA in the cytosol. RE3236, no gene assigned.
- H+ + NADPH(-4) + 3-oxoicosanoyl-CoA(4-) <=> NADP(-3) + 3-hydroxyeicosanoyl-CoA (4-) in the cytosol. RE0566, no gene assigned.
- 3-hydroxyeicosanoyl-CoA (4-) <=> H2O + trans-eicos-2-enoyl-CoA in the cytosol. RE0567, no gene assigned.
- H+ + NADPH(-4) + trans-eicos-2-enoyl-CoA <=> NADP(-3) + arachidyl coenzyme A in the cytosol. RE0568, no gene assigned.
- H2O + arachidyl coenzyme A => H+ + CoA + arachidate in the cytosol. RE0577, encoded by 100773723.
- H+ + NADPH(-4) + trans-2-octadecenoyl-CoA(4-) <=> NADP(-3) + Stearoyl-CoA (n-C18:0CoA) in the cytosol. RE0583, no gene assigned.
- H+ + NADPH(-4) + 3-oxo-11-cis-eicosenoyl-CoA <=> NADP(-3) + 3(S)-hydroxy-11-cis-eicosenoyl-CoA in the cytosol. RE3227, no gene assigned.
- 3(S)-hydroxy-11-cis-eicosenoyl-CoA <=> H2O + trans,cis-2,11-eicosadienoyl-CoA in the cytosol. RE3228, no gene assigned.
- H+ + NADPH(-4) + trans,cis-2,11-eicosadienoyl-CoA <=> NADP(-3) + 11-cis-eicosenoyl-CoA in the cytosol. RE3229, no gene assigned.
- H+ + Malonyl-CoA + 11-cis-eicosenoyl-CoA => CoA + CO2 + 3-oxo-13cis-docosenoyl-CoA in the cytosol. RE3225, no gene assigned.
- H+ + NADPH(-4) + 3-oxo-13cis-docosenoyl-CoA <=> NADP(-3) + 3(S)-hydroxy-13cis-docosenoyl-CoA in the cytosol. RE3230, no gene assigned.
- 3(S)-hydroxy-13cis-docosenoyl-CoA <=> H2O + trans,cis-2,13-docosadienoyl-CoA in the cytosol. RE3231, no gene assigned.
- H+ + NADPH(-4) + trans,cis-2,13-docosadienoyl-CoA <=> NADP(-3) + cis-13-docosenoyl-CoA in the cytosol. RE3232, no gene assigned.
- H+ + Malonyl-CoA + cis-13-docosenoyl-CoA => CoA + CO2 + 3-oxo-cis-15-tetracosaenoyl-CoA in the cytosol. RE3226, no gene assigned.
- H+ + NADPH(-4) + 3-oxo-cis-15-tetracosaenoyl-CoA <=> NADP(-3) + 3(S)-hydroxy-cis-15-tetracosaenoyl-CoA in the cytosol. RE3234, no gene assigned.
- 3(S)-hydroxy-cis-15-tetracosaenoyl-CoA <=> H2O + trans,cis-2,15-tetracosadienoyl-CoA in the cytosol. RE3235, no gene assigned.
- O2 + H+ + NADH(2-) + Stearoyl-CoA (n-C18:0CoA) => NAD(1-) + 2 H2O + 9-octadecenoyl-CoA; cis-9-Octadecenoyl-CoA in the cytosol. stearoyl-CoA desaturase (n-C18:0CoA -> n-C18:1CoA), encoded by 100750890.
- H+ + Malonyl-CoA + 9-octadecenoyl-CoA; cis-9-Octadecenoyl-CoA => CoA + CO2 + 3-oxo-11-cis-eicosenoyl-CoA in the cytosol. RE3224, no gene assigned.
- H2O + 9-octadecenoyl-CoA; cis-9-Octadecenoyl-CoA => H+ + CoA + octadecenoate (n-C18:1); cis-9-Octadecenoate in the cytosol. RE3245, no gene assigned.
- O2 + H+ + NADH(2-) + Stearoyl-CoA (n-C18:0CoA) => NAD(1-) + 2 H2O + 11-octadecenoylcoa in the cytosol. stearoyl-CoA desaturase (n-C18:0CoA -> n-C18:1CoA), encoded by 100750890.
- O2 + H+ + NADH(2-) + Stearoyl-CoA (n-C18:0CoA) => NAD(1-) + 2 H2O + trans-2-octadecenoyl-CoA(4-) in the cytosol. stearoyl-CoA desaturase (n-C18:0CoA -> n-C18:1CoA), encoded by 100750890.
- H2O + Stearoyl-CoA (n-C18:0CoA) => H+ + CoA + octadecanoate (n-C18:0) in the cytosol. RE0344, encoded by 100773723.
- H+ + Malonyl-CoA + Stearoyl-CoA (n-C18:0CoA) => CoA + CO2 + 3-oxoicosanoyl-CoA(4-) in the cytosol. RE0565 (EC 2.3.1.199), no gene assigned.
- H2O + nervonyl CoA; (Z)-Tetracos-15-enoyl CoA => H+ + CoA + Nervonate; cis-15-Tetracosenoate in the cytosol. RE3237, no gene assigned.
- 3 H+ + 2 NADPH(-4) + Malonyl-CoA + Arachidonoyl-CoA(4-); all-cis-5,8,11,14-eicosatetraenoyl-CoA => 2 NADP(-3) + H2O + CoA + CO2 + adrenyl CoA; 7Z,10Z,13Z,16Z-docosatetraenoyl CoA in the cytosol. fatty-acyl-CoA elongation (n-C20:4CoA), encoded by (100767465 or 100764278 or 100774858 or 100753555) and (100772448 or 100765668 or 100752449 or 100774830) and (100751291) and (100761652).
- 3 H+ + 2 NADPH(-4) + Malonyl-CoA + Timnodonyl-CoA; cis-eicosa-5,8,11,14,17-pentaenoyl CoA => 2 NADP(-3) + H2O + CoA + CO2 + clupanodonyl CoA; all-cis-7,10,13,16,19-docosapentaenoyl-CoA in the cytosol. fatty-acyl-CoA elongation (n-C20:5CoA), encoded by (100767465 or 100764278 or 100774858 or 100753555) and (100772448 or 100765668 or 100752449 or 100774830) and (100751291) and (100761652).
- H2O + docosanoyl-CoA => H+ + CoA + Behenate, Docosanoate in the cytosol. RE0578, encoded by 100773723.
- H2O + tetracosanoyl-CoA(4-) => H+ + CoA + Lignocerate; Tetracosanoic acid in the cytosol. RE0579, encoded by 100773723.
- H+ + Malonyl-CoA + Hexadecenoyl-CoA (n-C16:1CoA) => CoA + CO2 + 3-oxo-cis-9-octadecenoyl-CoA in the endoplasmic reticulum. RE3241, no gene assigned.
- H+ + NADPH(-4) + 3-oxo-cis-9-octadecenoyl-CoA <=> NADP(-3) + 3(S)-hydroxy-cis-9-octadecenoyl-CoA in the endoplasmic reticulum. RE3242, no gene assigned.
- 3(S)-hydroxy-cis-9-octadecenoyl-CoA <=> H2O + trans,cis-2,9-octadecadienoyl-CoA in the endoplasmic reticulum. RE3243, no gene assigned.
- H+ + NADPH(-4) + trans,cis-2,9-octadecadienoyl-CoA <=> NADP(-3) + 9-octadecenoyl-CoA; cis-9-Octadecenoyl-CoA in the endoplasmic reticulum. RE3244, no gene assigned.
- H+ + O2 + NADH(2-) + adrenyl CoA; 7Z,10Z,13Z,16Z-docosatetraenoyl CoA => 2 H2O + NAD(1-) + docosa-4,7,10,13,16-pentaenoyl coenzyme A in the peroxisome. fatty acyl-CoA desaturase (n-C22:4CoA -> n-C22:5CoA), no gene assigned.
- H+ + O2 + NADH(2-) + clupanodonyl CoA; all-cis-7,10,13,16,19-docosapentaenoyl-CoA => 2 H2O + NAD(1-) + cervonyl CoA; (4Z,7Z,10Z,13Z,16Z,19Z)-docosa-4,7,10,13,16,19-hexaenoyl CoA in the peroxisome. fatty acyl-CoA desaturase (n-C22:5CoA -> n-C22:6CoA), no gene assigned.